One subsystem of m9-EX_pyr_e5.0-EX_ura_e6.67Context_Model (extrevaro/e-merlin), a genome-scale metabolic model of Escherichia coli str. K-12 substr. MG1655: 9 reactions and 9 genes.
The model file names no subsystems; reactions are grouped by the subsystem or pathway that their identifiers have in BiGG, VMH, KEGG or MetaCyc, so a group may be only a fragment of its pathway.

1. Acetolactate synthase, EC 2.2.1.6
   H+ + 2 Pyruvate → (S)-2-Acetolactate + CO2  (cytosol)
   Genes: (ilvI [b0077] and ilvH [b0078]) or (ilvN [b3670] and ilvB [b3671])

2. Ketol-acid reductoisomerase (2,3-dihydroxy-3-methylbutanoate), EC 1.1.1.383, 1.1.1.86
   (R)-2,3-Dihydroxy-3-methylbutanoate + NADP+ ⇌ (S)-2-Acetolactate + H+ + NADPH  (cytosol)
   Genes: ilvC [b3774]

3. Dihydroxy-acid dehydratase (2,3-dihydroxy-3-methylbutanoate), EC 4.2.1.9
   (R)-2,3-Dihydroxy-3-methylbutanoate → 3-Methyl-2-oxobutanoate + H2O  (cytosol)
   Genes: ilvD [b3771]

4. Valine transaminase, EC 2.6.1.42, 2.6.1.6
   2-Oxoglutarate + L-Valine ⇌ 3-Methyl-2-oxobutanoate + L-Glutamate  (cytosol)
   Genes: ilvE [b3770]

5. Isoleucine transaminase, EC 2.6.1.42
   2-Oxoglutarate + L-Isoleucine ⇌ (S)-3-Methyl-2-oxopentanoate + L-Glutamate  (cytosol)
   Genes: ilvE [b3770]

6. L-threonine deaminase, EC 4.3.1.19
   L-Threonine → 2-Oxobutanoate + Ammonium  (cytosol)
   Genes: tdcB [b3117] or ilvA [b3772]

7. 2-aceto-2-hydroxybutanoate synthase, EC 2.2.1.6
   2-Oxobutanoate + H+ + Pyruvate → (S)-2-Aceto-2-hydroxybutanoate + CO2  (cytosol)
   Genes: (ilvI [b0077] and ilvH [b0078]) or (ilvN [b3670] and ilvB [b3671])

8. Ketol-acid reductoisomerase (2-Acetolactate), EC 1.1.1.86
   (S)-2-Aceto-2-hydroxybutanoate + H+ + NADPH ⇌ (R)-2,3-Dihydroxy-3-methylpentanoate + NADP+  (cytosol)
   Genes: ilvC [b3774]

9. Dihydroxy-acid dehydratase (2,3-dihydroxy-3-methylpentanoate), EC 4.2.1.9
   (R)-2,3-Dihydroxy-3-methylpentanoate → (S)-3-Methyl-2-oxopentanoate + H2O  (cytosol)
   Genes: ilvD [b3771]

Genes: ilvI, ilvH, ilvN, ilvB, ilvD, ilvC, ilvE, tdcB, ilvA

Subsystem: Valine, leucine, and isoleucine metabolism